One subsystem of 1747.94 (emmamglass/PATHGENN), a genome-scale metabolic model of Cutibacterium acnes: 6 reactions and 13 genes.
The model file names no subsystems; reactions are grouped by the subsystem or pathway that their identifiers have in BiGG, VMH, KEGG or MetaCyc, so a group may be only a fragment of its pathway.
Gene identifiers with a prefix, such as pad:TIIST44_02555, appear to be sequence matches in KEGG and can belong to other species.

1. 2-Hydroxybutyrate:NAD+ oxidoreductase, EC 1.1.1.27
   2-Hydroxybutyrate + NAD <=> 2-Oxobutyrate + NADH + H+  (cytosol)
   Genes: pad:TIIST44_02555 or pac:PPA0887 or cacn:RN83_00470

2. ATP:propanoate adenyltransferase, EC 6.2.1.1, 6.2.1.17
   Propionate + ATP => Propionyladenylate + PPi  (cytosol)
   Genes: paw:PAZ_c09470 or msv:Mesil_1587 or spse:SULPSESMR1_01007 or ahw:NCTC11636_00887 or acij:JS278_01937

3. Propionyladenylate:Coa Propionyltransferase, EC 6.2.1.1, 6.2.1.17
   CoA + Propionyladenylate <=> AMP + H+ + Propionyl-CoA  (cytosol)
   Genes: paw:PAZ_c09470 or msv:Mesil_1587 or spse:SULPSESMR1_01007 or ahw:NCTC11636_00887 or acij:JS278_01937

4. PTAALT-RXN, EC 2.3.1.-, 2.3.1.222, 2.3.1.8
   Phosphate + Propionyl-CoA <=> Propionyl phosphate + CoA  (cytosol)
   Genes: alb:AEB_P3089

5. (S)-2-Methyl-3-oxopropanoyl-CoA:pyruvate carboxyltransferase, EC 2.1.3.1
   Pyruvate + D-methylmalonyl-CoA <=> Oxaloacetate + Propionyl-CoA  (cytosol)
   Genes: pak:HMPREF0675_5073

6. Malonyl-Coa:Pyruvate Carboxytransferase, EC 2.1.3.1
   Pyruvate + Malonyl-CoA <=> Acetyl-CoA + Oxaloacetate  (cytosol)
   Genes: pad:TIIST44_02805 or pak:HMPREF0675_5073 or pad:TIIST44_02810 or pad:TIIST44_02815

Genes: pad:TIIST44_02555, pac:PPA0887, cacn:RN83_00470, paw:PAZ_c09470, msv:Mesil_1587, spse:SULPSESMR1_01007, ahw:NCTC11636_00887, acij:JS278_01937, pad:TIIST44_02805, pak:HMPREF0675_5073, pad:TIIST44_02810, pad:TIIST44_02815, alb:AEB_P3089

Subsystem: Propanoate metabolism